Purine metabolism in an organism or community that the file does not name
Subsystem of SRR9219867.asm1 (Gibbons-Lab/2021_microbiome_course_data), a genome-scale metabolic model of an organism or community that the file does not name. It holds 11 reactions and 10 genes.
The model file names no subsystems; reactions are grouped by the subsystem or pathway that their identifiers have in BiGG, VMH, KEGG or MetaCyc, so a group may be only a fragment of its pathway.

- DGDP + H+ + Phosphoenolpyruvate → DGTP + Pyruvate in the cytosol. DGTP:pyruvate 2-O-phosphotransferase, cytosol (EC 2.7.1.40), encoded by k141_234_20 or k141_88_162.
- Allantoin [extracellular space] + H+ [extracellular space] → Allantoin [cytosol] + H+ [cytosol]. Allantoin transport in via proton symport, encoded by k141_228_4.
- ATP + Reduced FMN → DATP + FMN C17H19N4O9P + H2O in the cytosol. ANTDR, encoded by k141_204_13.
- ATP + Deoxyguanosine → ADP + DGMP + H+ in the cytosol. Deoxyguanosine kinase (EC 2.7.1.113, 2.7.1.145, 2.7.1.74), encoded by k141_277_17.
- ATP + GTP + 6 H+ → AMP + PppGpp in the cytosol. GDPDPKE, encoded by k141_277_15.
- H2O + PppGpp → 8 H+ + Phosphate + Guanosine 3',5'-bis(diphosphate) in the cytosol. GDTPR, encoded by k141_134_45.
- H2O + PppGpp → GTP + 7 H+ + Diphosphate in the cytosol. PPGPPDPE, encoded by k141_277_15.
- Guanosine + H2O → Guanine + D-Ribose in the cytosol. Ribosylpyrimidine nucleosidase (EC 3.2.2.1, 3.2.2.8), encoded by k141_193_30 or k141_262_15.
- ATP + IDP ⇌ ADP + ITP in the cytosol. Nucleoside diphosphate kinase  ATPIDP (EC 2.7.4.6), encoded by k141_134_65.
- Reduced FMN + GTP → DGTP + FMN C17H19N4O9P + H2O in the cytosol. RNTR2_2, encoded by k141_204_13.
- DADP + H+ + Phosphoenolpyruvate → DATP + Pyruvate in the cytosol. DATP:pyruvate O2-phosphotransferase Purine metabolism EC:2.7.1.40, encoded by k141_234_20.